One subsystem of bc1011 (lanl/metconsin), a genome-scale metabolic model of an organism or community that the file does not name: 3 reactions.
The model file names no subsystems; reactions are grouped by the subsystem or pathway that their identifiers have in BiGG, VMH, KEGG or MetaCyc, so a group may be only a fragment of its pathway.

1. glutamate racemase, EC 5.1.1.3
   L-Glutamate => D-Glutamate  (cytosol)

2. UDP-N-acetylmuramoyl-L-alanine:D-glutamate ligase(ADP-forming), EC 6.3.2.9
   D-Glutamate + UDP-N-acetylmuramoyl-L-alanine + ATP => UDP-N-acetylmuramoyl-L-alanyl-D-glutamate + Phosphate + ADP + H+  (cytosol)

3. UDP-N-acetylmuramate:L-alanine ligase (ADP-forming), EC 6.3.2.8
   UDP-MurNAc + L-Alanine + ATP => H+ + UDP-N-acetylmuramoyl-L-alanine + Phosphate + ADP  (cytosol)

Subsystem: D-Glutamine and D-glutamate metabolism